Folate metabolism in Homo sapiens
Subsystem of ecModel_batch (SysBioChalmers/EnzymeConstrained_humanModels), a genome-scale metabolic model of Homo sapiens. It holds 123 reactions and 21 genes.

reaction | equation | compartment | EC | gene rule | PMID
arm_HMR_4656: (arm) | folate + NADPH -> pmet_HMR_4656 | mitochondria | - | DHFR2 or DHFR | -
HMR_4656No1: (No1) | 5.4466e-06 prot_Q86XF0 [extracellular] + pmet_HMR_4656 [mitochondria] -> dihydrofolate [mitochondria] + NADP+ [mitochondria] | several | - | DHFR2 | -
arm_HMR_4335: (arm) | dihydrofolate + H+ + NADPH -> pmet_HMR_4335 | mitochondria | - | DHFR2 or DHFR | -
HMR_4335No1: (No1) | 5.4466e-06 prot_Q86XF0 [extracellular] + pmet_HMR_4335 [mitochondria] -> NADP+ [mitochondria] + THF [mitochondria] | several | - | DHFR2 | -
HMR_3923No1: (No1) | glycine [mitochondria] + NAD+ [mitochondria] + THF [mitochondria] + 4.8393e-07 prot_P09622 [extracellular] + 4.8393e-07 prot_P23378 [extracellular] + 4.8393e-07 prot_P23434 [extracellular] + 4.8393e-07 prot_P48728 [extracellular] -> 5,10-methylene-THF [mitochondria] + CO2 [mitochondria] + H+ [mitochondria] + NADH [mitochondria] + NH3 [mitochondria] | several | - | DLD and GCSH and AMT and GLDC | -
arm_HMR_4440_REV: (reversible) (arm) | 5,10-methylene-THF + NAD+ -> pmet_HMR_4440_REV | mitochondria | - | MTHFD2 or MTHFD2L | -
HMR_4440_REVNo1: (reversible) (No1) | 2.073e-06 prot_P13995 [extracellular] + pmet_HMR_4440_REV [mitochondria] -> 5,10-methenyl-THF [mitochondria] + NADH [mitochondria] | several | - | MTHFD2 | -
arm_HMR_4440: (arm) | 5,10-methenyl-THF + NADH -> pmet_HMR_4440 | mitochondria | - | MTHFD2 or MTHFD2L | -
HMR_4440No1: (No1) | 2.073e-06 prot_P13995 [extracellular] + pmet_HMR_4440 [mitochondria] -> 5,10-methylene-THF [mitochondria] + NAD+ [mitochondria] | several | - | MTHFD2 | -
arm_HMR_4444_REV: (reversible) (arm) | 5,10-methylene-THF + NADP+ -> pmet_HMR_4444_REV | mitochondria | - | MTHFD2 or MTHFD1 or MTHFD1L | -
HMR_4444_REVNo1: (reversible) (No1) | 2.073e-06 prot_P13995 [extracellular] + pmet_HMR_4444_REV [mitochondria] -> 5,10-methenyl-THF [mitochondria] + NADPH [mitochondria] | several | - | MTHFD2 | -
arm_HMR_4444: (arm) | 5,10-methenyl-THF + NADPH -> pmet_HMR_4444 | mitochondria | - | MTHFD2 or MTHFD1 or MTHFD1L | -
HMR_4444No1: (No1) | 2.073e-06 prot_P13995 [extracellular] + pmet_HMR_4444 [mitochondria] -> 5,10-methylene-THF [mitochondria] + NADP+ [mitochondria] | several | - | MTHFD2 | -
HMR_4444No2: (No2) | 2.073e-06 prot_P11586 [extracellular] + pmet_HMR_4444 [mitochondria] -> 5,10-methylene-THF [mitochondria] + NADP+ [mitochondria] | several | - | MTHFD1 | -
HMR_4444No3: (No3) | 1.7361e-05 prot_Q6UB35 [extracellular] + pmet_HMR_4444 [mitochondria] -> 5,10-methylene-THF [mitochondria] + NADP+ [mitochondria] | several | - | MTHFD1L | -
HMR_4665No1: (No1) | 5,10-methenyl-THF [mitochondria] + H2O [mitochondria] + 3.0899e-07 prot_P09622 [extracellular] + 3.0899e-07 prot_P23378 [extracellular] + 3.0899e-07 prot_P23434 [extracellular] + 3.0899e-07 prot_P48728 [extracellular] -> 5-formyl-THF [mitochondria] + H+ [mitochondria] | several | - | DLD and GCSH and AMT and GLDC | -
HMR_4666No1: (No1) | 5-formyl-THF [mitochondria] + ATP [mitochondria] + 0.00027778 prot_P49914 [extracellular] -> 5,10-methenyl-THF [mitochondria] + ADP [mitochondria] + Pi [mitochondria] | several | - | MTHFS | -
arm_HMR_4505_REV: (reversible) (arm) | 5,10-methenyl-THF + H2O -> pmet_HMR_4505_REV | mitochondria | - | MTHFD2 or MTHFD1L or MTHFD2L | -
HMR_4505_REVNo1: (reversible) (No1) | 2.073e-06 prot_P13995 [extracellular] + pmet_HMR_4505_REV [mitochondria] -> 10-formyl-THF [mitochondria] + H+ [mitochondria] | several | - | MTHFD2 | -
arm_HMR_4505: (arm) | 10-formyl-THF + H+ -> pmet_HMR_4505 | mitochondria | - | MTHFD2 or MTHFD1L or MTHFD2L | -
HMR_4505No1: (No1) | 2.073e-06 prot_P13995 [extracellular] + pmet_HMR_4505 [mitochondria] -> 5,10-methenyl-THF [mitochondria] + H2O [mitochondria] | several | - | MTHFD2 | -
HMR_4505No2: (No2) | 1.7361e-05 prot_Q6UB35 [extracellular] + pmet_HMR_4505 [mitochondria] -> 5,10-methenyl-THF [mitochondria] + H2O [mitochondria] | several | - | MTHFD1L | -
HMR_4505No3: (No3) | 2.073e-06 prot_Q9H903 [extracellular] + pmet_HMR_4505 [mitochondria] -> 5,10-methenyl-THF [mitochondria] + H2O [mitochondria] | several | - | MTHFD2L | -
HMR_7909No1: (No1) | 10-formyl-THF [mitochondria] + 4 ATP [mitochondria] + 4 glutamate [mitochondria] + 0.00023742 prot_Q05932 [extracellular] -> 10-formyl-THF-glu(5) [mitochondria] + 4 ADP [mitochondria] + 4 H+ [mitochondria] + 4 Pi [mitochondria] | several | - | FPGS | -
HMR_7911No1: (No1) | 10-formyl-THF-glu(5) [mitochondria] + ATP [mitochondria] + glutamate [mitochondria] + 0.00023742 prot_Q05932 [extracellular] -> 10-formyl-THF-glu(6) [mitochondria] + ADP [mitochondria] + H+ [mitochondria] + Pi [mitochondria] | several | - | FPGS | -
HMR_7913No1: (No1) | 10-formyl-THF-glu(6) [mitochondria] + ATP [mitochondria] + glutamate [mitochondria] + 0.00023742 prot_Q05932 [extracellular] -> 10-formyl-THF-glu(7) [mitochondria] + ADP [mitochondria] + H+ [mitochondria] + Pi [mitochondria] | several | - | FPGS | -
HMR_4505_REVNo2: (reversible) (No2) | 1.7361e-05 prot_Q6UB35 [extracellular] + pmet_HMR_4505_REV [mitochondria] -> 10-formyl-THF [mitochondria] + H+ [mitochondria] | several | - | MTHFD1L | -
HMR_4505_REVNo3: (reversible) (No3) | 2.073e-06 prot_Q9H903 [extracellular] + pmet_HMR_4505_REV [mitochondria] -> 10-formyl-THF [mitochondria] + H+ [mitochondria] | several | - | MTHFD2L | -
HMR_4444_REVNo2: (reversible) (No2) | 2.7778e-05 prot_P11586 [extracellular] + pmet_HMR_4444_REV [mitochondria] -> 5,10-methenyl-THF [mitochondria] + NADPH [mitochondria] | several | - | MTHFD1 | -
HMR_4444_REVNo3: (reversible) (No3) | 1.7361e-05 prot_Q6UB35 [extracellular] + pmet_HMR_4444_REV [mitochondria] -> 5,10-methenyl-THF [mitochondria] + NADPH [mitochondria] | several | - | MTHFD1L | -
HMR_4440No2: (No2) | 2.073e-06 prot_Q9H903 [extracellular] + pmet_HMR_4440 [mitochondria] -> 5,10-methylene-THF [mitochondria] + NAD+ [mitochondria] | several | - | MTHFD2L | -
HMR_4440_REVNo2: (reversible) (No2) | 2.073e-06 prot_Q9H903 [extracellular] + pmet_HMR_4440_REV [mitochondria] -> 5,10-methenyl-THF [mitochondria] + NADH [mitochondria] | several | - | MTHFD2L | -
arm_HMR_4340: (arm) | ATP + formate + THF -> pmet_HMR_4340 | mitochondria | - | MTHFD2 or MTHFD1L or MTHFD2L | -
HMR_4340No1: (No1) | pmet_HMR_4340 [mitochondria] + 2.073e-06 prot_P13995 [extracellular] -> 10-formyl-THF [mitochondria] + ADP [mitochondria] + Pi [mitochondria] | several | - | MTHFD2 | -
HMR_4340No2: (No2) | pmet_HMR_4340 [mitochondria] + 4.5687e-05 prot_Q6UB35 [extracellular] -> 10-formyl-THF [mitochondria] + ADP [mitochondria] + Pi [mitochondria] | several | - | MTHFD1L | -
HMR_4340No3: (No3) | pmet_HMR_4340 [mitochondria] + 2.073e-06 prot_Q9H903 [extracellular] -> 10-formyl-THF [mitochondria] + ADP [mitochondria] + Pi [mitochondria] | several | - | MTHFD2L | -
HMR_8115No1: (No1) | 4 ATP [mitochondria] + 4 glutamate [mitochondria] + THF [mitochondria] + 0.00023742 prot_Q05932 [extracellular] -> 4 ADP [mitochondria] + 4 H+ [mitochondria] + pentaglutamyl-folate(THF) [mitochondria] + 4 Pi [mitochondria] | several | - | FPGS | -
HMR_8116No1: (No1) | ATP [mitochondria] + glutamate [mitochondria] + pentaglutamyl-folate(THF) [mitochondria] + 0.00023742 prot_Q05932 [extracellular] -> ADP [mitochondria] + H+ [mitochondria] + hexaglutamyl-folate(THF) [mitochondria] + Pi [mitochondria] | several | - | FPGS | -
HMR_8117No1: (No1) | ATP [mitochondria] + glutamate [mitochondria] + hexaglutamyl-folate(THF) [mitochondria] + 0.00023742 prot_Q05932 [extracellular] -> ADP [mitochondria] + H+ [mitochondria] + heptaglutamyl-folate(THF) [mitochondria] + Pi [mitochondria] | several | - | FPGS | -
arm_HMR_4335_REV: (reversible) (arm) | NADP+ + THF -> pmet_HMR_4335_REV | mitochondria | - | DHFR2 or DHFR | -
HMR_4335_REVNo1: (reversible) (No1) | 5.4466e-06 prot_Q86XF0 [extracellular] + pmet_HMR_4335_REV [mitochondria] -> dihydrofolate [mitochondria] + H+ [mitochondria] + NADPH [mitochondria] | several | - | DHFR2 | -
HMR_8112No1: (No1) | 4 ATP [mitochondria] + dihydrofolate [mitochondria] + 4 glutamate [mitochondria] + 0.00023742 prot_Q05932 [extracellular] -> 4 ADP [mitochondria] + 4 H+ [mitochondria] + pentaglutamyl-folate(DHF) [mitochondria] + 4 Pi [mitochondria] | several | - | FPGS | -
HMR_8113No1: (No1) | ATP [mitochondria] + glutamate [mitochondria] + pentaglutamyl-folate(DHF) [mitochondria] + 0.00023742 prot_Q05932 [extracellular] -> ADP [mitochondria] + H+ [mitochondria] + hexaglutamyl-folate(DHF) [mitochondria] + Pi [mitochondria] | several | - | FPGS | -
HMR_8114No1: (No1) | ATP [mitochondria] + glutamate [mitochondria] + hexaglutamyl-folate(DHF) [mitochondria] + 0.00023742 prot_Q05932 [extracellular] -> ADP [mitochondria] + H+ [mitochondria] + heptaglutamyl-folate(DHF) [mitochondria] + Pi [mitochondria] | several | - | FPGS | -
HMR_4335_REVNo2: (reversible) (No2) | 5.4466e-06 prot_P00374 [extracellular] + pmet_HMR_4335_REV [mitochondria] -> dihydrofolate [mitochondria] + H+ [mitochondria] + NADPH [mitochondria] | several | - | DHFR | -
HMR_4335No2: (No2) | 5.4466e-06 prot_P00374 [extracellular] + pmet_HMR_4335 [mitochondria] -> NADP+ [mitochondria] + THF [mitochondria] | several | - | DHFR | -
HMR_4656No2: (No2) | 5.4466e-06 prot_P00374 [extracellular] + pmet_HMR_4656 [mitochondria] -> dihydrofolate [mitochondria] + NADP+ [mitochondria] | several | - | DHFR | -
HMR_9726No1: (No1) | 5-formyl-THF [cytosol] + glutamate [cytosol] + 0.014393 prot_O95954 [extracellular] -> H+ [cytosol] + THF [cytosol] + N-formyl-L-glutamate [cytosol] | several | - | FTCD | -
HMR_3972 | formaldehyde + THF -> 5,10-methylene-THF + H2O | cytosol | - | - | -
HMR_4446No1: (No1) | 5,10-methylene-THF [cytosol] + 2 H+ [cytosol] + NADPH [cytosol] + 1.7361e-06 prot_P42898 [extracellular] -> 5-methyl-THF [cytosol] + NADP+ [cytosol] | several | - | MTHFR | -
HMR_4448No1: (No1) | 5,10-methylene-THF [cytosol] + 2 H+ [cytosol] + NADH [cytosol] + 1.7361e-06 prot_P42898 [extracellular] -> 5-methyl-THF [cytosol] + NAD+ [cytosol] | several | - | MTHFR | -
HMR_4442_REVNo1: (reversible) (No1) | 5,10-methylene-THF [cytosol] + NADP+ [cytosol] + 2.7778e-05 prot_P11586 [extracellular] -> 5,10-methenyl-THF [cytosol] + NADPH [cytosol] | several | - | MTHFD1 | -
HMR_3929No1: (No1) | 5,10-methenyl-THF [cytosol] + NH3 [cytosol] + 0.014393 prot_O95954 [extracellular] -> 5-formiminotetrahydrofolate [cytosol] + H+ [cytosol] | several | - | FTCD | -
HMR_3929_REVNo1: (reversible) (No1) | 5-formiminotetrahydrofolate [cytosol] + H+ [cytosol] + 0.014393 prot_O95954 [extracellular] -> 5,10-methenyl-THF [cytosol] + NH3 [cytosol] | several | - | FTCD | -
HMR_4442No1: (No1) | 5,10-methenyl-THF [cytosol] + NADPH [cytosol] + 2.073e-06 prot_P11586 [extracellular] -> 5,10-methylene-THF [cytosol] + NADP+ [cytosol] | several | - | MTHFD1 | -
HMR_8144_REVNo1: (reversible) (No1) | 5,10-methylene-THF [cytosol] + NAD+ [cytosol] + 2.0425e-06 prot_P11586 [extracellular] -> 5,10-methenyl-THF [cytosol] + NADH [cytosol] | several | - | MTHFD1 | -
HMR_8144No1: (No1) | 5,10-methenyl-THF [cytosol] + NADH [cytosol] + 2.073e-06 prot_P11586 [extracellular] -> 5,10-methylene-THF [cytosol] + NAD+ [cytosol] | several | - | MTHFD1 | -
HMR_4503_REVNo1: (reversible) (No1) | 5,10-methenyl-THF [cytosol] + H2O [cytosol] + 2.073e-06 prot_P11586 [extracellular] -> 10-formyl-THF [cytosol] + H+ [cytosol] | several | - | MTHFD1 | -
arm_HMR_4336: (arm) | 10-formyl-THF + H2O + NADP+ -> pmet_HMR_4336 | cytosol | - | ALDH1L2 or ALDH1L1 | -
HMR_4336No1: (No1) | pmet_HMR_4336 [cytosol] + 0.00027778 prot_Q3SY69 [extracellular] -> CO2 [cytosol] + H+ [cytosol] + NADPH [cytosol] + THF [cytosol] | several | - | ALDH1L2 | -
HMR_4338No1: (No1) | ATP [cytosol] + formate [cytosol] + THF [cytosol] + 4.5687e-05 prot_P11586 [extracellular] -> 10-formyl-THF [cytosol] + ADP [cytosol] + Pi [cytosol] | several | - | MTHFD1 | -
HMR_4503No1: (No1) | 10-formyl-THF [cytosol] + H+ [cytosol] + 2.073e-06 prot_P11586 [extracellular] -> 5,10-methenyl-THF [cytosol] + H2O [cytosol] | several | - | MTHFD1 | -
HMR_7908No1: (No1) | 10-formyl-THF [cytosol] + 4 ATP [cytosol] + 4 glutamate [cytosol] + 0.00023742 prot_Q05932 [extracellular] -> 10-formyl-THF-glu(5) [cytosol] + 4 ADP [cytosol] + 4 H+ [cytosol] + 4 Pi [cytosol] | several | - | FPGS | -
HMR_7910No1: (No1) | 10-formyl-THF-glu(5) [cytosol] + ATP [cytosol] + glutamate [cytosol] + 0.00023742 prot_Q05932 [extracellular] -> 10-formyl-THF-glu(6) [cytosol] + ADP [cytosol] + H+ [cytosol] + Pi [cytosol] | several | - | FPGS | -
HMR_7912No1: (No1) | 10-formyl-THF-glu(6) [cytosol] + ATP [cytosol] + glutamate [cytosol] + 0.00023742 prot_Q05932 [extracellular] -> 10-formyl-THF-glu(7) [cytosol] + ADP [cytosol] + H+ [cytosol] + Pi [cytosol] | several | - | FPGS | -
HMR_8108No1: (No1) | 4 ATP [cytosol] + 4 glutamate [cytosol] + THF [cytosol] + 0.00023742 prot_Q05932 [extracellular] -> 4 ADP [cytosol] + 4 H+ [cytosol] + pentaglutamyl-folate(THF) [cytosol] + 4 Pi [cytosol] | several | - | FPGS | -
HMR_8109No1: (No1) | ATP [cytosol] + glutamate [cytosol] + pentaglutamyl-folate(THF) [cytosol] + 0.00023742 prot_Q05932 [extracellular] -> ADP [cytosol] + H+ [cytosol] + hexaglutamyl-folate(THF) [cytosol] + Pi [cytosol] | several | - | FPGS | -
HMR_8110No1: (No1) | ATP [cytosol] + glutamate [cytosol] + hexaglutamyl-folate(THF) [cytosol] + 0.00023742 prot_Q05932 [extracellular] -> ADP [cytosol] + H+ [cytosol] + heptaglutamyl-folate(THF) [cytosol] + Pi [cytosol] | several | - | FPGS | -
arm_HMR_4332_REV: (reversible) (arm) | NAD+ + THF -> pmet_HMR_4332_REV | cytosol | - | DHFR2 or DHFR | -
HMR_4332_REVNo1: (reversible) (No1) | 5.4466e-06 prot_Q86XF0 [extracellular] + pmet_HMR_4332_REV [cytosol] -> dihydrofolate [cytosol] + H+ [cytosol] + NADH [cytosol] | several | - | DHFR2 | -
arm_HMR_4332: (arm) | dihydrofolate + H+ + NADH -> pmet_HMR_4332 | cytosol | - | DHFR2 or DHFR | -
HMR_4332No1: (No1) | pmet_HMR_4332 [cytosol] + 5.4466e-06 prot_Q86XF0 [extracellular] -> NAD+ [cytosol] + THF [cytosol] | several | - | DHFR2 | -
arm_HMR_4333_REV: (reversible) (arm) | NADP+ + THF -> pmet_HMR_4333_REV | cytosol | - | DHFR2 or DHFR | -
HMR_4333_REVNo1: (reversible) (No1) | 5.4466e-06 prot_Q86XF0 [extracellular] + pmet_HMR_4333_REV [cytosol] -> dihydrofolate [cytosol] + H+ [cytosol] + NADPH [cytosol] | several | - | DHFR2 | -
arm_HMR_4333: (arm) | dihydrofolate + H+ + NADPH -> pmet_HMR_4333 | cytosol | - | DHFR2 or DHFR | -
HMR_4333No1: (No1) | 5.4466e-06 prot_Q86XF0 [extracellular] + pmet_HMR_4333 [cytosol] -> NADP+ [cytosol] + THF [cytosol] | several | - | DHFR2 | -
HMR_4333No2: (No2) | 5.4466e-06 prot_P00374 [extracellular] + pmet_HMR_4333 [cytosol] -> NADP+ [cytosol] + THF [cytosol] | several | - | DHFR | -
HMR_8105No1: (No1) | 4 ATP [cytosol] + dihydrofolate [cytosol] + 4 glutamate [cytosol] + 0.00023742 prot_Q05932 [extracellular] -> 4 ADP [cytosol] + 4 H+ [cytosol] + pentaglutamyl-folate(DHF) [cytosol] + 4 Pi [cytosol] | several | - | FPGS | -
HMR_8106No1: (No1) | ATP [cytosol] + glutamate [cytosol] + pentaglutamyl-folate(DHF) [cytosol] + 0.00023742 prot_Q05932 [extracellular] -> ADP [cytosol] + H+ [cytosol] + hexaglutamyl-folate(DHF) [cytosol] + Pi [cytosol] | several | - | FPGS | -
HMR_8107No1: (No1) | ATP [cytosol] + glutamate [cytosol] + hexaglutamyl-folate(DHF) [cytosol] + 0.00023742 prot_Q05932 [extracellular] -> ADP [cytosol] + H+ [cytosol] + heptaglutamyl-folate(DHF) [cytosol] + Pi [cytosol] | several | - | FPGS | -
arm_HMR_4654_REV: (reversible) (arm) | dihydrofolate + NAD+ -> pmet_HMR_4654_REV | cytosol | - | DHFR2 or DHFR | -
HMR_4654_REVNo1: (reversible) (No1) | 5.4466e-06 prot_Q86XF0 [extracellular] + pmet_HMR_4654_REV [cytosol] -> folate [cytosol] + NADH [cytosol] | several | - | DHFR2 | -
arm_HMR_4654: (arm) | folate + NADH -> pmet_HMR_4654 | cytosol | - | DHFR2 or DHFR | -
HMR_4654No1: (No1) | 0.0002572 prot_Q86XF0 [extracellular] + pmet_HMR_4654 [cytosol] -> dihydrofolate [cytosol] + NAD+ [cytosol] | several | - | DHFR2 | -
arm_HMR_4655_REV: (reversible) (arm) | dihydrofolate + NADP+ -> pmet_HMR_4655_REV | cytosol | - | DHFR2 or DHFR | -
HMR_4655_REVNo1: (reversible) (No1) | 5.4466e-06 prot_Q86XF0 [extracellular] + pmet_HMR_4655_REV [cytosol] -> folate [cytosol] + NADPH [cytosol] | several | - | DHFR2 | -
arm_HMR_4655: (arm) | folate + NADPH -> pmet_HMR_4655 | cytosol | - | DHFR2 or DHFR | -
HMR_4655No1: (No1) | 5.4466e-06 prot_Q86XF0 [extracellular] + pmet_HMR_4655 [cytosol] -> dihydrofolate [cytosol] + NADP+ [cytosol] | several | - | DHFR2 | -
HMR_4655No2: (No2) | 5.4466e-06 prot_P00374 [extracellular] + pmet_HMR_4655 [cytosol] -> dihydrofolate [cytosol] + NADP+ [cytosol] | several | - | DHFR | -
HMR_4655_REVNo2: (reversible) (No2) | 5.4466e-06 prot_P00374 [extracellular] + pmet_HMR_4655_REV [cytosol] -> folate [cytosol] + NADPH [cytosol] | several | - | DHFR | -
HMR_4654No2: (No2) | 0.0002572 prot_P00374 [extracellular] + pmet_HMR_4654 [cytosol] -> dihydrofolate [cytosol] + NAD+ [cytosol] | several | - | DHFR | -
HMR_4654_REVNo2: (reversible) (No2) | 5.4466e-06 prot_P00374 [extracellular] + pmet_HMR_4654_REV [cytosol] -> folate [cytosol] + NADH [cytosol] | several | - | DHFR | -
HMR_4333_REVNo2: (reversible) (No2) | 5.4466e-06 prot_P00374 [extracellular] + pmet_HMR_4333_REV [cytosol] -> dihydrofolate [cytosol] + H+ [cytosol] + NADPH [cytosol] | several | - | DHFR | -
HMR_4332No2: (No2) | pmet_HMR_4332 [cytosol] + 5.4466e-06 prot_P00374 [extracellular] -> NAD+ [cytosol] + THF [cytosol] | several | - | DHFR | -
HMR_4332_REVNo2: (reversible) (No2) | 5.4466e-06 prot_P00374 [extracellular] + pmet_HMR_4332_REV [cytosol] -> dihydrofolate [cytosol] + H+ [cytosol] + NADH [cytosol] | several | - | DHFR | -
HMR_4336No2: (No2) | pmet_HMR_4336 [cytosol] + 0.00027778 prot_O75891 [extracellular] -> CO2 [cytosol] + H+ [cytosol] + NADPH [cytosol] + THF [cytosol] | several | - | ALDH1L1 | -
HMR_7145No1: (No1) | GTP [cytosol] + H2O [cytosol] + 0.39683 prot_Q9NZB8 [extracellular] -> cPMP [cytosol] + PPi [cytosol] | several | - | MOCS1 | -
HMR_7146No1: (No1) | cPMP [cytosol] + 7 H+ [cytosol] + 8 NADPH [cytosol] + 2 PAPS [cytosol] + 1.213e-06 prot_O96007 [extracellular] -> 8 H2O [cytosol] + molybdopterin [cytosol] + 8 NADP+ [cytosol] + 2 PAP [cytosol] | several | - | MOCS2 | -
HMR_7147No1: (No1) | ATP [cytosol] + H+ [cytosol] + molybdopterin [cytosol] + 0.23148 prot_Q9NQX3 [extracellular] -> adenylated molybdopterin [cytosol] + PPi [cytosol] | several | - | GPHN | -
HMR_7922No1: (No1) | 10-formyl-THF-glu(7) + H2O + 5.763e-06 prot_Q92820 -> 10-formyl-THF-glu(6) + glutamate | extracellular | - | GGH | -
HMR_7921No1: (No1) | 10-formyl-THF-glu(6) + H2O + 5.763e-06 prot_Q92820 -> 10-formyl-THF-glu(5) + glutamate | extracellular | - | GGH | -
HMR_7920No1: (No1) | 10-formyl-THF-glu(5) + 4 H2O + 5.763e-06 prot_Q92820 -> 10-formyl-THF + 4 glutamate | extracellular | - | GGH | -
HMR_7925No1: (No1) | 10-formyl-THF-glu(7) [lysosome] + H2O [lysosome] + 5.763e-06 prot_Q92820 [extracellular] -> 10-formyl-THF-glu(6) [lysosome] + glutamate [lysosome] | several | - | GGH | -
HMR_7919No1: (No1) | 10-formyl-THF-glu(6) [lysosome] + H2O [lysosome] + 5.763e-06 prot_Q92820 [extracellular] -> 10-formyl-THF-glu(5) [lysosome] + glutamate [lysosome] | several | - | GGH | -
HMR_7916No1: (No1) | 10-formyl-THF-glu(5) [lysosome] + 4 H2O [lysosome] + 5.763e-06 prot_Q92820 [extracellular] -> 10-formyl-THF [lysosome] + 4 glutamate [lysosome] | several | - | GGH | -
HMR_8139No1: (No1) | H2O + heptaglutamyl-folate(DHF) + 5.763e-06 prot_Q92820 -> glutamate + hexaglutamyl-folate(DHF) | extracellular | - | GGH | -
HMR_8135No1: (No1) | H2O + hexaglutamyl-folate(DHF) + 5.763e-06 prot_Q92820 -> glutamate + pentaglutamyl-folate(DHF) | extracellular | - | GGH | -
HMR_8129No1: (No1) | 4 H2O + pentaglutamyl-folate(DHF) + 5.763e-06 prot_Q92820 -> dihydrofolate + 4 glutamate | extracellular | - | GGH | -
HMR_8140No1: (No1) | H2O [lysosome] + heptaglutamyl-folate(DHF) [lysosome] + 5.763e-06 prot_Q92820 [extracellular] -> glutamate [lysosome] + hexaglutamyl-folate(DHF) [lysosome] | several | - | GGH | -
HMR_8136No1: (No1) | H2O [lysosome] + hexaglutamyl-folate(DHF) [lysosome] + 5.763e-06 prot_Q92820 [extracellular] -> glutamate [lysosome] + pentaglutamyl-folate(DHF) [lysosome] | several | - | GGH | -
HMR_8130No1: (No1) | 4 H2O [lysosome] + pentaglutamyl-folate(DHF) [lysosome] + 5.763e-06 prot_Q92820 [extracellular] -> dihydrofolate [lysosome] + 4 glutamate [lysosome] | several | - | GGH | -
HMR_8141No1: (No1) | H2O + heptaglutamyl-folate(THF) + 5.763e-06 prot_Q92820 -> glutamate + hexaglutamyl-folate(THF) | extracellular | - | GGH | -
HMR_8137No1: (No1) | H2O + hexaglutamyl-folate(THF) + 5.763e-06 prot_Q92820 -> glutamate + pentaglutamyl-folate(THF) | extracellular | - | GGH | -
HMR_8132No1: (No1) | 4 H2O + pentaglutamyl-folate(THF) + 5.763e-06 prot_Q92820 -> 4 glutamate + THF | extracellular | - | GGH | -
HMR_8142No1: (No1) | H2O [lysosome] + heptaglutamyl-folate(THF) [lysosome] + 5.763e-06 prot_Q92820 [extracellular] -> glutamate [lysosome] + hexaglutamyl-folate(THF) [lysosome] | several | - | GGH | -
HMR_8138No1: (No1) | H2O [lysosome] + hexaglutamyl-folate(THF) [lysosome] + 5.763e-06 prot_Q92820 [extracellular] -> glutamate [lysosome] + pentaglutamyl-folate(THF) [lysosome] | several | - | GGH | -
HMR_8133No1: (No1) | 4 H2O [lysosome] + pentaglutamyl-folate(THF) [lysosome] + 5.763e-06 prot_Q92820 [extracellular] -> 4 glutamate [lysosome] + THF [lysosome] | several | - | GGH | -
HMR_8143No1: (No1) | 5-formyl-THF [cytosol] + ATP [cytosol] + 0.00027778 prot_P49914 [extracellular] -> 5,10-methenyl-THF [cytosol] + ADP [cytosol] + Pi [cytosol] | several | - | MTHFS | -
arm_HMR_8758: (arm) | formate + NAD+ -> pmet_HMR_8758 | cytosol | - | ALDH1L2 or ALDH1L1 | -
HMR_8758No1: (No1) | 0.00027778 prot_Q3SY69 [extracellular] + pmet_HMR_8758 [cytosol] -> CO2 [cytosol] + NADH [cytosol] | several | - | ALDH1L2 | -
HMR_8758No2: (No2) | 0.00027778 prot_O75891 [extracellular] + pmet_HMR_8758 [cytosol] -> CO2 [cytosol] + NADH [cytosol] | several | - | ALDH1L1 | -
HMR_3925No1: (No1) | dihydrobiopterin [cytosol] + H+ [cytosol] + NADH [cytosol] + 9.9206e-07 prot_P09417 [extracellular] -> NAD+ [cytosol] + tetrahydrobiopterin [cytosol] | several | - | QDPR | -
HMR_3925_REVNo1: (reversible) (No1) | NAD+ [cytosol] + tetrahydrobiopterin [cytosol] + 1.3889e-06 prot_P09417 [extracellular] -> dihydrobiopterin [cytosol] + H+ [cytosol] + NADH [cytosol] | several | - | QDPR | -

Genes: DLD, GCSH, AMT, GLDC, QDPR, FTCD, DHFR2, DHFR, ALDH1L2, ALDH1L1, MTHFD1, MTHFD2, MTHFD1L, MTHFD2L, MTHFR, MTHFS, MOCS1, MOCS2, GPHN, FPGS, GGH